2-methyl-branched fatty acid beta-oxidation in Isoalcanivorax pacificus
Subsystem of Alcanivorax-pacificus (paromita98/RECONSTRUCTION-OF-GENOME-SCALE-METABOLIC-MODEL), a genome-scale metabolic model of Isoalcanivorax pacificus. It holds 70 reactions and 8 genes.

- CoA + 3-Oxoadipyl-CoA -> Acetyl-CoA + Succinyl-CoA in the cytosol. Succinyl-CoA:acetyl-CoA C-acyltransferase (EC 2.3.1.16), no gene assigned.
- Acetyl-CoA + Propionyl-CoA <-> CoA + 2-Methylacetoacetyl-CoA in the cytosol. acetyl-CoA:propanoyl-CoA 2-C-acetyltransferase (EC 2.3.1.16), no gene assigned.
- NAD + 2-methyl-3-hydroxy-butyryl-CoA <-> H+ + NADH + 2-Methylacetoacetyl-CoA in the cytosol. (2S,3S)-3-hydroxy-2-methylbutanoyl-CoA:NAD+ oxidoreductase (EC 1.1.1.178), encoded by NZ_CP004387_1_1285375_1285965.
- NAD + 3-Hydroxy-2-methyl-butyryl-CoA <-> 2 H+ + NADH + 2-Methylacetoacetyl-CoA in the cytosol. 3-hydroxy-2-methylbutyryl-CoA-dehydrogenase (EC 1.1.1.178), encoded by NZ_CP004387_1_1285375_1285965.
- Acetyl-CoA + Butyryl-CoA <-> CoA + 3-Oxohexanoyl-CoA in the cytosol. butanoyl-CoA:acetyl-CoA C-butanoyltransferase (EC 2.3.1.16), no gene assigned.
- NAD + (S)-Hydroxyhexanoyl-CoA <-> H+ + NADH + 3-Oxohexanoyl-CoA in the cytosol. (S)-Hydroxyhexanoyl-CoA:NAD+ oxidoreductase (EC 1.1.1.35), encoded by NZ_CP004387_1_2463094_2461097 or NZ_CP004387_1_2848754_2850901.
- Acetyl-CoA + Octanoyl-CoA <-> CoA + 3-Oxodecanoyl-CoA in the cytosol. Octanoyl-CoA:acetyl-CoA C-acyltransferase (EC 2.3.1.16), no gene assigned.
- NAD + (S)-Hydroxydecanoyl-CoA <-> H+ + NADH + 3-Oxodecanoyl-CoA in the cytosol. (S)-Hydroxydecanoyl-CoA:NAD+ oxidoreductase (EC 1.1.1.35), encoded by NZ_CP004387_1_2463094_2461097 or NZ_CP004387_1_2848754_2850901.
- Acetyl-CoA + Myristoyl-CoA <-> CoA + 3-Oxopalmitoyl-CoA in the cytosol. myristoyl-CoA:acetylCoA C-myristoyltransferase (EC 2.3.1.16), no gene assigned.
- NAD + (S)-3-Hydroxyhexadecanoyl-CoA <-> H+ + NADH + 3-Oxopalmitoyl-CoA in the cytosol. (S)-3-Hydroxyhexadecanoyl-CoA:NAD+ oxidoreductase (EC 1.1.1.35), encoded by NZ_CP004387_1_2463094_2461097 or NZ_CP004387_1_2848754_2850901.
- Acetyl-CoA + Decanoyl-CoA <-> CoA + 3-Oxododecanoyl-CoA in the cytosol. Decanoyl-CoA:acetyl-CoA C-acyltransferase (EC 2.3.1.16), no gene assigned.
- NAD + (S)-3-Hydroxydodecanoyl-CoA <-> H+ + NADH + 3-Oxododecanoyl-CoA in the cytosol. (S)-3-Hydroxydodecanoyl-CoA:NAD+ oxidoreductase (EC 1.1.1.35), encoded by NZ_CP004387_1_2463094_2461097 or NZ_CP004387_1_2848754_2850901.
- Acetyl-CoA + Hexanoyl-CoA <-> CoA + 3-Oxooctanoyl-CoA in the cytosol. Hexanoyl-CoA:acetyl-CoA C-acyltransferase (EC 2.3.1.16), no gene assigned.
- NAD + (S)-Hydroxyoctanoyl-CoA <-> H+ + NADH + 3-Oxooctanoyl-CoA in the cytosol. (S)-Hydroxyoctanoyl-CoA:NAD+ oxidoreductase (EC 1.1.1.35), encoded by NZ_CP004387_1_2463094_2461097 or NZ_CP004387_1_2848754_2850901.
- CoA + Benzoyl acetyl-CoA <-> H+ + Acetyl-CoA + Benzoyl-CoA in the cytosol. rxn03796 (EC 2.3.1.16), no gene assigned.
- Acetyl-CoA + Acyl-CoA <-> CoA + 3-Oxoacyl-CoA in the cytosol. Acyl-CoA:acetyl-CoA C-acyltransferase (EC 2.3.1.16), no gene assigned.
- NAD + (S)-3-Hydroxyacyl-CoA <-> H+ + NADH + 3-Oxoacyl-CoA in the cytosol. (3S)-3-Hydroxyacyl-CoA:NAD+ oxidoreductase (EC 1.1.1.35), encoded by NZ_CP004387_1_2463094_2461097 or NZ_CP004387_1_2848754_2850901.
- Acetyl-CoA + Lauroyl-CoA <-> CoA + 3-Oxotetradecanoyl-CoA in the cytosol. Lauroyl-CoA:acetyl-CoA C-acyltransferase (EC 2.3.1.16), no gene assigned.
- H+ + NADH + 3-Oxotetradecanoyl-CoA -> NAD + (S)-3-Hydroxytetradecanoyl-CoA in the cytosol. (S)-3-Hydroxytetradecanoyl-CoA:NAD+ oxidoreductase (EC 1.1.1.35), encoded by NZ_CP004387_1_2463094_2461097 or NZ_CP004387_1_2848754_2850901.
- (S)-3-Hydroxytetradecanoyl-CoA <-> H2O + (2E)-Tetradecenoyl-CoA in the cytosol. (S)-3-Hydroxytetradecanoyl-CoA hydro-lyase (EC 4.2.1.17), encoded by NZ_CP004387_1_2463094_2461097 or NZ_CP004387_1_2848754_2850901.
- H+ + FAD + Myristoyl-CoA <-> FADH2 + (2E)-Tetradecenoyl-CoA in the cytosol. Tetradecanoyl-CoA:(acceptor) 2,3-oxidoreductase (EC 1.3.8.8), encoded by NZ_CP004387_1_1344399_1342630 or NZ_CP004387_1_3409325_3407625 or NZ_CP004387_1_3411226_3409439 or NZ_CP004387_1_4111880_4113604.
- Acetyl-CoA + OPC6-CoA <-> CoA + 3-Oxo-OPC8-CoA in the cytosol. rxn07681 (EC 2.3.1.16), no gene assigned.
- NAD + 3-Hydroxy-OPC8-CoA <-> H+ + NADH + 3-Oxo-OPC8-CoA in the cytosol. rxn07680 (EC 1.1.1.35), encoded by NZ_CP004387_1_2463094_2461097 or NZ_CP004387_1_2848754_2850901.
- Acetyl-CoA + OPC4-CoA <-> CoA + 3-Oxo-OPC6-CoA in the cytosol. rxn07685 (EC 2.3.1.16), no gene assigned.
- NAD + 3-Hydroxy-OPC6-CoA <-> H+ + NADH + 3-Oxo-OPC6-CoA in the cytosol. rxn07684 (EC 1.1.1.35), encoded by NZ_CP004387_1_2463094_2461097 or NZ_CP004387_1_2848754_2850901.
- Acetyl-CoA + (+)-7-Isojasmonic acid CoA <-> CoA + 3-Oxo-OPC4-CoA in the cytosol. rxn07689 (EC 2.3.1.16), no gene assigned.
- NAD + 3-Hydroxy-OPC4-CoA <-> H+ + NADH + 3-Oxo-OPC4-CoA in the cytosol. rxn07688 (EC 1.1.1.35), encoded by NZ_CP004387_1_2463094_2461097 or NZ_CP004387_1_2848754_2850901.
- Acetyl-CoA + (4Z,7Z,10Z,13Z,16Z,19Z)-Docosahexaenoyl-CoA <-> CoA + (6Z,9Z,12Z,15Z,18Z,21Z)-3-Oxotetracosahexa-6,9,12,15,18,21-enoyl-CoA in the cytosol. rxn07727 (EC 2.3.1.16), no gene assigned.
- Acetyl-CoA + (4Z,7Z,10Z,13Z,16Z)-Docosapentaenoyl-CoA <-> CoA + (6Z,9Z,12Z,15Z,18Z)-3-Oxotetracosapenta-6,9,12,15,18-enoyl-CoA in the cytosol. rxn07743 (EC 2.3.1.16), no gene assigned.
- CoA + 7-Methyl-3-oxo-6-octenoyl-CoA <-> Acetyl-CoA + 5-Methylhex-4-enoyl-CoA in the cytosol. 7-methyl-3-oxo-6-octenoyl-CoA:acetyl-CoA C-acyltransferase (EC 2.3.1.16), no gene assigned.
- CoA + 5-Methyl-3-oxo-4-hexenoyl-CoA <-> H+ + Acetyl-CoA + Dimethylacryloyl-CoA in the cytosol. 3-methylcrotonyl-CoA:acetyl-CoA C-acyltransferase (EC 2.3.1.16), no gene assigned.
- 3-Hydroxyisovaleryl-CoA <-> H2O + H+ + Dimethylacryloyl-CoA in the cytosol. 3-Hydroxyisopentyl-CoA hydro-lyase (EC 4.2.1.17), encoded by NZ_CP004387_1_2463094_2461097 or NZ_CP004387_1_2848754_2850901.
- ATP + CoA + Butyrate -> PPi + H+ + AMP + Butyryl-CoA in the cytosol. Butanoate:CoA ligase (AMP-forming) (EC 6.2.1.3), no gene assigned.
- NAD + (S)-3-Hydroxybutyryl-CoA <-> H+ + NADH + Acetoacetyl-CoA in the cytosol. (S)-3-Hydroxybutanoyl-CoA:NAD+ oxidoreductase (EC 1.1.1.35), encoded by NZ_CP004387_1_2463094_2461097 or NZ_CP004387_1_2848754_2850901.
- 3-Hydroxypropanoyl-CoA <-> H2O + Acrylyl-CoA in the cytosol. 3-Hydroxypropionyl-CoA hydro-lyase (EC 4.2.1.17), encoded by NZ_CP004387_1_2463094_2461097 or NZ_CP004387_1_2848754_2850901.
- H+ + FAD + Octanoyl-CoA <-> FADH2 + (2E)-Octenoyl-CoA in the cytosol. Octanoyl-CoA:oxygen 2-oxidoreductase (EC 1.3.8.8), encoded by NZ_CP004387_1_1344399_1342630 or NZ_CP004387_1_3409325_3407625 or NZ_CP004387_1_3411226_3409439 or NZ_CP004387_1_4111880_4113604.
- (S)-Hydroxyoctanoyl-CoA <-> H2O + (2E)-Octenoyl-CoA in the cytosol. (S)-Hydroxyoctanoyl-CoA hydro-lyase (EC 4.2.1.17), encoded by NZ_CP004387_1_2463094_2461097 or NZ_CP004387_1_2848754_2850901.
- H+ + FAD + Lauroyl-CoA <-> FADH2 + (2E)-Dodecenoyl-CoA in the cytosol. Lauroyl-CoA:(acceptor) 2,3-oxidoreductase (EC 1.3.8.8), encoded by NZ_CP004387_1_1344399_1342630 or NZ_CP004387_1_3409325_3407625 or NZ_CP004387_1_3411226_3409439 or NZ_CP004387_1_4111880_4113604.
- (S)-3-Hydroxydodecanoyl-CoA <-> H2O + (2E)-Dodecenoyl-CoA in the cytosol. (S)-3-Hydroxydodecanoyl-CoA hydro-lyase (EC 4.2.1.17), encoded by NZ_CP004387_1_2463094_2461097 or NZ_CP004387_1_2848754_2850901.
- 2-methyl-3-hydroxy-butyryl-CoA <-> H2O + Tiglyl-CoA in the cytosol. (2S,3S)-3-Hydroxy-2-methylbutanoyl-CoA hydro-liase (EC 4.2.1.17), encoded by NZ_CP004387_1_2463094_2461097 or NZ_CP004387_1_2848754_2850901.
- H+ + NADH + Tiglyl-CoA -> NAD + 2-Methylbutyryl-CoA in the cytosol. 2-methyl-branched-chain-acyl-CoA:NAD+ 2-oxidoreductase (EC 1.3.8.5, 1.3.1.52), no gene assigned.
- H2O + H+ + Tiglyl-CoA <-> 3-Hydroxy-2-methyl-butyryl-CoA in the cytosol. Enoyl-CoA-hydratase-1 (EC 4.2.1.17), encoded by NZ_CP004387_1_2463094_2461097 or NZ_CP004387_1_2848754_2850901.
- H2O + Methacrylyl-CoA <-> (S)-3-Hydroxyisobutyryl-CoA in the cytosol. (S)-3-Hydroxyisobutyryl-CoA hydro-lyase (EC 4.2.1.17), encoded by NZ_CP004387_1_2463094_2461097 or NZ_CP004387_1_2848754_2850901.
- (S)-3-Hydroxyhexadecanoyl-CoA <-> H2O + (2E)-Hexadecenoyl-CoA in the cytosol. (S)-3-Hydroxyhexadecanoyl-CoA hydro-lyase (EC 4.2.1.17), encoded by NZ_CP004387_1_2463094_2461097 or NZ_CP004387_1_2848754_2850901.
- (S)-Hydroxydecanoyl-CoA <-> H2O + (2E)-Decenoyl-CoA in the cytosol. (S)-Hydroxydecanoyl-CoA hydro-lyase (EC 4.2.1.17), encoded by NZ_CP004387_1_2463094_2461097 or NZ_CP004387_1_2848754_2850901.
- H+ + FAD + Decanoyl-CoA <-> FADH2 + (2E)-Decenoyl-CoA in the cytosol. Decanoyl-CoA:(acceptor) 2,3-oxidoreductase (EC 1.3.8.8), encoded by NZ_CP004387_1_1344399_1342630 or NZ_CP004387_1_3409325_3407625 or NZ_CP004387_1_3411226_3409439 or NZ_CP004387_1_4111880_4113604.
- (S)-Hydroxyhexanoyl-CoA <-> H2O + (2E)-Hexenoyl-CoA in the cytosol. (S)-Hydroxyhexanoyl-CoA hydro-lyase (EC 4.2.1.17), encoded by NZ_CP004387_1_2463094_2461097 or NZ_CP004387_1_2848754_2850901.
- H+ + FAD + Hexanoyl-CoA <-> FADH2 + (2E)-Hexenoyl-CoA in the cytosol. Hexanoyl-CoA:(acceptor) 2,3-oxidoreductase (EC 1.3.8.8), encoded by NZ_CP004387_1_1344399_1342630 or NZ_CP004387_1_3409325_3407625 or NZ_CP004387_1_3411226_3409439 or NZ_CP004387_1_4111880_4113604.
- NAD + 3alpha,7alpha,24-Trihydroxy-5beta-cholestanoyl-CoA <-> H+ + NADH + 3alpha,7alpha-Dihydroxy-5beta-24-oxocholestanoyl-CoA in the cytosol. 3alpha,7alpha,24-trihydroxy-5beta-cholestanoyl-CoA:NAD+ oxidoreductase (EC 1.1.1.35), encoded by NZ_CP004387_1_2463094_2461097 or NZ_CP004387_1_2848754_2850901.
- CoA + 3alpha,7alpha-Dihydroxy-5beta-24-oxocholestanoyl-CoA -> Propionyl-CoA + Chenodeoxyglycocholoyl-CoA in the cytosol. acetyl-CoA C-acyltransferase, putative / 3-ketoacyl-CoA thiolase, putative (EC 2.3.1.16), no gene assigned.
- NAD + 3alpha,7alpha,12alpha,24-Tetrahydroxy-5beta-cholestanoyl-CoA <-> H+ + NADH + 3alpha,7alpha,12alpha-Trihydroxy-5beta-24-oxocholestanoyl-CoA in the cytosol. 3alpha,7alpha,12alpha,24-tetrahydroxy-5beta-cholestanoyl-CoA:NAD+ oxidoreductase (EC 1.1.1.35), encoded by NZ_CP004387_1_2463094_2461097 or NZ_CP004387_1_2848754_2850901.
- NAD + (24R,25R)-3alpha,7alpha,12alpha,24-Tetrahydroxy-5beta-cholestan-26- oyl-CoA <-> H+ + NADH + 3alpha,7alpha,12alpha-Trihydroxy-5beta-24-oxocholestanoyl-CoA in the cytosol. 3alpha,7alpha,12alpha,24-tetrahydroxy-5beta-cholestanoyl-CoA:NAD+ oxidoreductase (EC 1.1.1.35), encoded by NZ_CP004387_1_2463094_2461097 or NZ_CP004387_1_2848754_2850901.
- NAD + (Hydroxymethylphenyl)succinyl-CoA <-> H+ + NADH + Benzoylsuccinyl-CoA in the cytosol. (3S)-3-Hydroxyacyl-CoA:NAD+ oxidoreductase (EC 1.1.1.35), encoded by NZ_CP004387_1_2463094_2461097 or NZ_CP004387_1_2848754_2850901.
- H2O + cis-2-Methyl-5-isopropylhexa-2,5-dienoyl-CoA <-> 3-Hydroxy-2,6-dimethyl-5-methylene-heptanoyl-CoA in the cytosol. cis-2-Methyl-5-isopropylhexa-2,5-dienoyl-CoA hydro-lyase (EC 4.2.1.17), encoded by NZ_CP004387_1_2463094_2461097 or NZ_CP004387_1_2848754_2850901.
- H2O + trans-2-Methyl-5-isopropylhexa-2,5-dienoyl-CoA <-> 3-Hydroxy-2,6-dimethyl-5-methylene-heptanoyl-CoA in the cytosol. trans-2-Methyl-5-isopropylhexa-2,5-dienoyl-CoA hydro-lyase (EC 4.2.1.17), encoded by NZ_CP004387_1_2463094_2461097 or NZ_CP004387_1_2848754_2850901.
- H+ + NADH + 3-Oxoadipyl-CoA -> NAD + (3S)-3-Hydroxyadipyl-CoA in the cytosol. (S)-3-hydroxyacyl-CoA:NAD+ oxidoreductase (EC 1.1.1.35), encoded by NZ_CP004387_1_2463094_2461097 or NZ_CP004387_1_2848754_2850901.
- H2O + 5-Carboxy-2-pentenoyl-CoA <-> H+ + (3S)-3-Hydroxyadipyl-CoA in the cytosol. (3S)-3-hydroxyacyl-CoA hydro-lyase (EC 4.2.1.17), encoded by NZ_CP004387_1_2463094_2461097 or NZ_CP004387_1_2848754_2850901.
- (S)-3-Hydroxyacyl-CoA <-> H2O + trans-2-Enoyl-CoA in the cytosol. (3S)-3-Hydroxyacyl-CoA hydro-lyase (EC 4.2.1.17), encoded by NZ_CP004387_1_2463094_2461097 or NZ_CP004387_1_2848754_2850901.
- (R)-3-Hydroxyacyl-CoA <-> H2O + cis-2,3-Dehydroacyl-CoA in the cytosol. (3R)-3-Hydroxyacyl-CoA hydro-lyase (EC 4.2.1.17), encoded by NZ_CP004387_1_2463094_2461097 or NZ_CP004387_1_2848754_2850901.
- 3-Hydroxy-OPC8-CoA <-> H2O + trans-2-Enoyl-OPC8-CoA in the cytosol. rxn07679 (EC 4.2.1.17), encoded by NZ_CP004387_1_2463094_2461097 or NZ_CP004387_1_2848754_2850901.
- 3-Hydroxy-OPC6-CoA <-> H2O + trans-2-Enoyl-OPC6-CoA in the cytosol. rxn07683 (EC 4.2.1.17), encoded by NZ_CP004387_1_2463094_2461097 or NZ_CP004387_1_2848754_2850901.
- 3-Hydroxy-OPC4-CoA <-> H2O + trans-2-Enoyl-OPC4-CoA in the cytosol. rxn07687 (EC 4.2.1.17), encoded by NZ_CP004387_1_2463094_2461097 or NZ_CP004387_1_2848754_2850901.
- H2O + (2E)-5-Methylhexa-2,4-dienoyl-CoA <-> 3-Hydroxy-5-methylhex-4-enoyl-CoA in the cytosol. 3-hydroxy-5-methylhex-4-enoyl-CoA hydro-lyase (EC 4.2.1.17), encoded by NZ_CP004387_1_2463094_2461097 or NZ_CP004387_1_2848754_2850901.
- NAD + 3-Hydroxy-5-methylhex-4-enoyl-CoA <-> H+ + NADH + 5-Methyl-3-oxo-4-hexenoyl-CoA in the cytosol. 3-hydroxy-5-methylhex-4-enoyl-CoA:NAD+ oxidoreductase (EC 1.1.1.35), encoded by NZ_CP004387_1_2463094_2461097 or NZ_CP004387_1_2848754_2850901.
- (S)-3-Hydroxyoctadecanoyl-CoA <-> H2O + (2E)-Octadecenoyl-CoA in the cytosol. 3-hydroxyacyl-CoA dehydratase (3-hydroxyoctadecanoyl-CoA) (EC 4.2.1.17), encoded by NZ_CP004387_1_2463094_2461097 or NZ_CP004387_1_2848754_2850901.
- NAD + (S)-3-Hydroxyoctadecanoyl-CoA -> H+ + NADH + 3-Oxostearoyl-CoA in the cytosol. 3-hydroxyacyl-CoA dehydrogenase (3-oxooctadecanoyl-CoA) (EC 1.1.1.35), encoded by NZ_CP004387_1_2463094_2461097 or NZ_CP004387_1_2848754_2850901.
- CoA + 3-Oxostearoyl-CoA -> H+ + Acetyl-CoA + Palmitoyl-CoA in the cytosol. 3-ketoacyl-CoA thiolase (EC 2.3.1.16), no gene assigned.
- H+ + FAD + Palmitoyl-CoA -> FADH2 + (2E)-Hexadecenoyl-CoA in the cytosol. Palmitoyl-CoA:oxygen 2-oxidoreductase (EC 1.3.8.8), encoded by NZ_CP004387_1_1344399_1342630 or NZ_CP004387_1_3409325_3407625 or NZ_CP004387_1_3411226_3409439 or NZ_CP004387_1_4111880_4113604.
- H2O + H+ + Methacrylyl-CoA <-> 3-Hydroxyisobutyryl-CoA in the cytosol. Enoyl-CoA hydratase (EC 4.2.1.17), encoded by NZ_CP004387_1_2463094_2461097 or NZ_CP004387_1_2848754_2850901.
- NAD + (2R)-3-hydroxy-2-methylpropanoate <-> H+ + NADH + (2S)-2-methyl-3-oxopropanoate in the cytosol. 3-Hydroxy-2-methylpropanoate:NAD+ oxidoreductase (EC 1.1.1.35), encoded by NZ_CP004387_1_2463094_2461097 or NZ_CP004387_1_2848754_2850901 or NZ_CP004387_1_2837937_2837059.